GCA_900447045.1 (dienerlab/2026_strain_course): thiamine diphosphate biosynthesis III (Staphylococcus)
Organism: an organism or community that the file does not name
3 reactions and 3 genes.

1. 2-methyl-4-amino-5-hydroxymethylpyrimidine-diphosphate:4-methyl-5-(2-phosphoethyl)-thiazole 2-methyl-4-aminopyridine-5-methenyltransferase, EC 2.5.1.3
   4-Methyl-5--2-phosphoethyl-thiazole + 4-Amino-2-methyl-5-diphosphomethylpyrimidine → PPi + Thiamine phosphate  (cytosol)
   Genes: UAWH01000015_1_199

2. thiamin monophosphate phosphohydrolase, EC 3.1.3.2, 3.1.3.1
   H2O + Thiamine phosphate → Phosphate + Thiamin  (cytosol)
   Genes: UAWH01000014_1_198 or UAWH01000016_1_96

3. thiamine-phosphate diphosphorylase, EC 2.5.1.3
   H+ + 4-Amino-2-methyl-5-diphosphomethylpyrimidine + 2-(2-Carboxy-4-methylthiazol-5-yl)ethyl phosphate → PPi + CO2 + Thiamine phosphate  (cytosol)
   Genes: UAWH01000015_1_199

Genes: UAWH01000014_1_198, UAWH01000016_1_96, UAWH01000015_1_199